L_lactis_NZ9000 (DriesClose/Validation-PaRMMoSaHN): menaquinol-8 biosynthesis
Organism: an organism or community that the file does not name
3 reactions and 1 gene.

1. rxn04674, EC 2.1.1.163
   S-Adenosyl-L-methionine + Demethylphylloquinone → H+ + S-Adenosyl-homocysteine + Vitamin K1  (cytosol)
   Genes: KDHFCO_03975

2. S-adenosylmethione:2-demthylmenaquinole methyltransferase (menaquinone 8), EC 2.1.1.163
   S-Adenosyl-L-methionine + 2-Demethylmenaquinol 8 → H+ + S-Adenosyl-homocysteine + Menaquinol 8  (cytosol)
   Genes: KDHFCO_03975

3. RXN-9220, EC 2.1.1.163
   S-Adenosyl-L-methionine + 2-[(2E,6E,10E,14E,18E)-3,7,11,15,19,23-hexamethyltetracosa-2,6,10,14,18,22-hexaen-1-yl]naphthalene-1,4-diol → H+ + S-Adenosyl-homocysteine + Menaquinol6  (cytosol)
   Genes: KDHFCO_03975